One subsystem of GCF_027695885.1 (pascalaldo/bigg_models_data), a genome-scale metabolic model of an organism or community that the file does not name: 14 reactions and 39 genes.
The model file names no subsystems; reactions are grouped by the subsystem or pathway that their identifiers have in BiGG, VMH, KEGG or MetaCyc, so a group may be only a fragment of its pathway.

reaction | equation | compartment | EC | gene rule | PMID
Glucose 6-phosphate dehydrogenase | D-Glucose 6-phosphate + NADP+ ⇌ 6-phospho-D-glucono-1,5-lactone + H+ + NADPH | cytosol | 1.1.1.363, 1.1.1.49 | CLOINNGCF_027695885_15665 | -
6-phosphogluconolactonase | 6-phospho-D-glucono-1,5-lactone + H2O → 6-Phospho-D-gluconate + H+ | cytosol | 3.1.1.31 | CLOINNGCF_027695885_12745 or CLOINNGCF_027695885_15655 | -
6-phosphogluconate dehydratase | 6-Phospho-D-gluconate → 2-Dehydro-3-deoxy-D-gluconate 6-phosphate + H2O | cytosol | 4.2.1.12 | CLOINNGCF_027695885_02590 | -
2-dehydro-3-deoxy-phosphogluconate aldolase | 2-Dehydro-3-deoxy-D-gluconate 6-phosphate → Glyceraldehyde 3-phosphate + Pyruvate | cytosol | 4.1.2.14, 4.1.2.55 | CLOINNGCF_027695885_05560 or CLOINNGCF_027695885_13510 or CLOINNGCF_027695885_14320 or CLOINNGCF_027695885_14415 or CLOINNGCF_027695885_15405 | -
Transaldolase | Glyceraldehyde 3-phosphate + Sedoheptulose 7-phosphate ⇌ D-Erythrose 4-phosphate + D-Fructose 6-phosphate | cytosol | 2.2.1.2 | CLOINNGCF_027695885_04775 or CLOINNGCF_027695885_08085 or CLOINNGCF_027695885_18555 | -
Sedoheptulose 1,7-bisphosphate D-glyceraldehyde-3-phosphate-lyase | Sedoheptulose 1,7-bisphosphate ⇌ Dihydroxyacetone phosphate + D-Erythrose 4-phosphate | cytosol | 4.1.2.13 | CLOINNGCF_027695885_11515 or CLOINNGCF_027695885_14380 or CLOINNGCF_027695885_14720 or CLOINNGCF_027695885_14775 or CLOINNGCF_027695885_16930 | -
Transketolase | D-Erythrose 4-phosphate + D-Xylulose 5-phosphate ⇌ D-Fructose 6-phosphate + Glyceraldehyde 3-phosphate | cytosol | 2.2.1.1 | CLOINNGCF_027695885_03785 or CLOINNGCF_027695885_03790 or CLOINNGCF_027695885_16655 or CLOINNGCF_027695885_16660 or CLOINNGCF_027695885_18750 or (CLOINNGCF_027695885_18750 and CLOINNGCF_027695885_18755) | -
Transketolase | Alpha-D-Ribose 5-phosphate + D-Xylulose 5-phosphate ⇌ Glyceraldehyde 3-phosphate + Sedoheptulose 7-phosphate | cytosol | 2.2.1.1 | CLOINNGCF_027695885_03785 or CLOINNGCF_027695885_03790 or CLOINNGCF_027695885_16660 or CLOINNGCF_027695885_18750 or (CLOINNGCF_027695885_18750 and CLOINNGCF_027695885_18755) | -
Phosphofructokinase (s7p) | ATP + Sedoheptulose 7-phosphate → ADP + H+ + Sedoheptulose 1,7-bisphosphate | cytosol | 2.7.1.11 | CLOINNGCF_027695885_02290 or CLOINNGCF_027695885_13835 | -
Phosphogluconate dehydrogenase | 6-Phospho-D-gluconate + NADP+ → CO2 + NADPH + D-Ribulose 5-phosphate | cytosol | 1.1.1.351, 1.1.1.44 | CLOINNGCF_027695885_13480 or CLOINNGCF_027695885_15660 or CLOINNGCF_027695885_16275 | -
Ribulose 5-phosphate 3-epimerase | D-Ribulose 5-phosphate ⇌ D-Xylulose 5-phosphate | cytosol | 5.1.3.1 | CLOINNGCF_027695885_00235 or CLOINNGCF_027695885_00510 or CLOINNGCF_027695885_13400 or CLOINNGCF_027695885_14470 or CLOINNGCF_027695885_22065 | -
Ribose-5-phosphate isomerase | Alpha-D-Ribose 5-phosphate ⇌ D-Ribulose 5-phosphate | cytosol | 5.3.1.6 | CLOINNGCF_027695885_05905 or CLOINNGCF_027695885_11065 or CLOINNGCF_027695885_13115 or CLOINNGCF_027695885_15555 or CLOINNGCF_027695885_15670 | -
Glucose 6 phosphate isomerase | D-Glucose 6-phosphate ⇌ Beta D glucose 6 phosphate | cytosol | 5.1.3.15, 5.3.1.9 | CLOINNGCF_027695885_12135 | -
Beta-D-Glucose-6-phosphate NADP+ 1-oxoreductase | Beta D glucose 6 phosphate + NADP+ → 6-phospho-D-glucono-1,5-lactone + H+ + NADPH | cytosol | 1.1.1.363, 1.1.1.49 | CLOINNGCF_027695885_15665 | -

Subsystem: Pentose phosphate pathway